One subsystem of Path2Models BMID000000141959, a genome-scale metabolic model of Hyphomonas neptunium (strain ATCC 15444): 16 reactions and 17 genes.
The model assigns no subsystems; reactions are grouped by the KEGG pathway of their KEGG reaction, so a group may be only a fragment of its pathway. Arrows are two-way because the pipeline did not curate directions.

- beta-D-fructofuranose 6-phosphate(2-) <=> alpha-D-glucose 6-phosphate(2-) in the intracellular. alpha-D-Glucose 6-phosphate ketol-isomerase (EC 5.3.1.9), encoded by HNE_1733 or MetaCyc_GI69_1733_MONOMER.
- alpha-D-glucose 6-phosphate(2-) <=> alpha-D-glucose 1-phosphate(2-) in the intracellular. alpha-D-Glucose 1-phosphate 1,6-phosphomutase (EC 5.4.2.10, 5.4.2.2, 5.4.2.5, 5.4.2.6, 5.4.2.8), encoded by HNE_3238 or MetaCyc_GI69_3239_MONOMER.
- H(+) + diphosphate(3-) + UDP-D-glucose(2-) <=> H(+) + UTP (3-) + alpha-D-glucose 1-phosphate(2-) in the intracellular. UTP:alpha-D-glucose-1-phosphate uridylyltransferase (EC 2.7.7.9), encoded by HNE_1147 or MetaCyc_GI69_1147_MONOMER.
- H2O + UDP-D-glucose(2-) <=> 2 H(+) + UMP(2-) + alpha-D-glucose 1-phosphate(2-) in the intracellular. UDP-glucose glucophosphohydrolase (EC 3.6.1.45, 3.6.1.8, 3.6.1.9), encoded by HNE_2004.
- H(+) + alpha-D-glucose 6-phosphate(2-) + ADP <=> ATP + alpha-D-glucose in the intracellular. ATP:alpha-D-glucose 6-phosphotransferase (EC 2.7.1.1, 2.7.1.2), encoded by HNE_1741.
- sucrose + H2O <=> beta-D-fructofuranose + alpha-D-glucose in the intracellular. sucrose alpha-glucohydrolase (EC 3.2.1.20, 3.2.1.21, 3.2.1.22, 3.2.1.26, 3.2.1.48), encoded by HNE_2506.
- H2O + D-glucoside <=> a primary alcohol + alpha-D-glucose in the intracellular. D-Glucoside glucohydrolase (EC 3.2.1.21), encoded by HNE_2446.
- maltose + H2O <=> 2 alpha-D-glucose in the intracellular. maltose glucohydrolase (EC 3.2.1.20), encoded by HNE_2506.
- H2O + alpha-D-glucose 6-phosphate(2-) <=> phosphate + alpha-D-glucose in the intracellular. alpha-D-Glucose 6-phosphate phosphohydrolase (EC 3.1.3.9), encoded by HNE_1741.
- H(+) + UDP + alpha,alpha-trehalose 6-phosphate(2-) <=> alpha-D-glucose 6-phosphate(2-) + UDP-D-glucose(2-) in the intracellular. UDPglucose:D-glucose-6-phosphate 1-alpha-D-glucosyltransferase (EC 2.4.1.15), encoded by HNE_1575 or MetaCyc_GI69_1575_MONOMER.
- H2O + UDP-D-glucose(2-) + 2 NAD(+) <=> 3 H(+) + 2 NADH(2-) + UDP-alpha-D-glucuronate(3-) in the intracellular. UDP-glucose:NAD+ 6-oxidoreductase (EC 1.1.1.22), encoded by HNE_3236 or MetaCyc_GI69_3237_MONOMER.
- UDP-alpha-D-galacturonate <=> UDP-alpha-D-glucuronate(3-) in the intracellular. UDP-glucuronate 4-epimerase (EC 5.1.3.6), encoded by HNE_2639.
- H2O + cellobiose <=> 2 beta-D-glucose in the intracellular. cellobiose glucohydrolase (EC 3.2.1.21), encoded by HNE_2446.
- H2O + Cellulose <=> beta-D-glucose + Cellulose in the intracellular. 1,4-beta-D-Glucan glucohydrolase (EC 3.2.1.21), encoded by HNE_2446.
- H2O + alpha,alpha-trehalose 6-phosphate(2-) <=> alpha,alpha-trehalose + phosphate in the intracellular. Trehalose-6-phosphate phosphohydrolase (EC 3.1.3.12), encoded by HNE_1576 or MetaCyc_GI69_1576_MONOMER.
- maltose <=> D-glucopyranose + linear maltodextrin in the intracellular. 1,4-alpha-D-Glucan:1,4-alpha-D-glucan 4-alpha-D-glycosyltransferase (EC 2.4.1.25), encoded by HNE_2506.

Subsystem: Starch and sucrose metabolism